AGORA2 Bacillus thuringiensis serovar tochigiensis BGSC 4Y1: Arginine and proline metabolism
Organism: Bacillus thuringiensis serovar tochigiensis BGSC 4Y1
35 reactions and 42 genes.

reaction | equation | compartment | EC | gene rule | PMID
5DOAN: 5-deoxyadenosine nuclosidase | 5-Deoxyadenosine + H2O -> 5-deoxyribose + Adenine | cytosol | - | - | -
ACOTA: acetylornithine transaminase | N(2)-acetyl-L-ornithine + 2-Oxoglutarate <-> 2-acetamido-5-oxopentanoate + L-glutamate | cytosol | 2.6.1.11 | BTHUR0001_RS20750 | -
GLU5K: glutamate 5-kinase | ATP + L-glutamate -> ADP + L-Glutamate 5-phosphate | cytosol | 2.7.2.11 | BTHUR0001_RS14035 | -
G5SDr: Glutamate-5-semialdehyde dehydrogenase, reversible | L-Glutamate 5-phosphate + H+ + NADPH <-> L-Glutamate 5-semialdehyde + NADP+ + phosphate | cytosol | 1.2.1.41 | BTHUR0001_RS14030 | -
ORNTAC: ornithine transacetylase | N(2)-acetyl-L-ornithine + L-glutamate <-> N-acetyl-L-glutamate(2-) + Ornithine | cytosol | 2.3.1.35 | BTHUR0001_RS20740 | -
ACGK: acetylglutamate kinase | N-acetyl-L-glutamate(2-) + ATP -> N-acetyl-L-gamma-glutamyl phosphate(3-) + ADP | cytosol | 2.7.2.8 | BTHUR0001_RS20745 | -
ORNCD: ornithine cyclodeaminase | Ornithine -> Ammonium + L-proline | cytosol | 4.3.1.12 | BTHUR0001_RS04290 | -
P5CRyr: L-ProlineNADP+ 5-oxidoreductase | NADP+ + L-proline <-> 1-Pyrroline-5-carboxylate + 2 H+ + NADPH | cytosol | 1.5.1.2 | (BTHUR0001_RS14685 or BTHUR0001_RS20715 or BTHUR0001_RS14040 or BTHUR0001_RS00970) or BTHUR0001_RS21475 | -
PAOOX: L-Proline,2-oxoglutarate:oxygen oxidoreductase (4-hydroxylating) | 2-Oxoglutarate + O2 + L-proline -> trans-4-hydroxy-L-proline + CO2 + Succinate | cytosol | 1.14.11.2 | BTHUR0001_RS20190 | -
4HPROI: trans-4-Hydroxy-L-proline 2-epimerase | trans-4-hydroxy-L-proline <-> cis-4-Hydroxy-D-proline | cytosol | 5.1.1.8 | BTHUR0001_RS13370 | -
4HPROOX: cis-4-Hydroxy-D-proline:oxygen oxidoreductase (deaminating) | cis-4-Hydroxy-D-proline + O2 -> 1-Pyrroline-4-hydroxy-2-carboxylate + Hydrogen peroxide + H+ | cytosol | 1.4.3.3 | BTHUR0001_RS13365 | -
1P4H2CBXLAH: 1-Pyrroline-4-hydroxy-2-carboxylate aminohydrolase (decyclizing) | 1-Pyrroline-4-hydroxy-2-carboxylate + H2O + H+ <-> 2,5-Dioxopentanoate + Ammonium | cytosol | 3.5.4.22 | BTHUR0001_RS13380 | -
PROD3: Proline dehydrogenase (trans-4-Hydroxy-L-proline) | trans-4-hydroxy-L-proline + FAD <-> L-1-Pyrroline-3-hydroxy-5-carboxylate + FADH2 + H+ | cytosol | 1.5.99.8 | BTHUR0001_RS24870 or BTHUR0001_RS27450 | -
PRO1x: L-ProlineNAD+ 5-Oxidoreductase | NAD+ + L-proline -> 1-Pyrroline-5-carboxylate + 2 H+ + NADH | cytosol | 1.5.1.2, 1.5.99.8 | BTHUR0001_RS14040 or BTHUR0001_RS00970 or BTHUR0001_RS14685 or BTHUR0001_RS20715 | -
PROD2: Proline Dehydrogenase | FAD + L-proline -> 1-Pyrroline-5-carboxylate + FADH2 + H+ | cytosol | 1.5.-.-, 1.5.99.8 | BTHUR0001_RS24870 or BTHUR0001_RS27450 | -
ORNTA: ornithine transaminase | 2-Oxoglutarate + Ornithine -> L-Glutamate 5-semialdehyde + L-glutamate | cytosol | 2.6.1.13 | BTHUR0001_RS05265 | -
ADMDC: Adenosylmethionine Decarboxylase | S-Adenosyl-L-methionine + H+ -> S-Adenosylmethioninamine + CO2 | cytosol | 4.1.1.50 | BTHUR0001_RS22840 or BTHUR0001_RS25725 | -
ALPHNH: allophanate hydrolase | Allophanate + H2O + 3 H+ -> 2 CO2 + 2 Ammonium | cytosol | 3.5.1.54 | BTHUR0001_RS14470 and BTHUR0001_RS14475 | -
AMID: amidase | 4-Guanidinobutanamide + H2O -> 4-Guanidinobutanoate + Ammonium | cytosol | 3.5.1.4 | BTHUR0001_RS19660 | -
AMID2: amidase | H2O + 2-Phenylacetamide -> Ammonium + phenylacetate | cytosol | 3.5.1.4 | BTHUR0001_RS19660 | -
AMID4: amidase | Acetamide + H2O -> Acetate + Ammonium | cytosol | 3.5.1.4 | BTHUR0001_RS19660 | -
AMID5: amidase | Acrylamide + H2O -> acrylate + Ammonium | cytosol | 3.5.1.4 | BTHUR0001_RS19660 | -
ARGDA: Arginine deiminase | L-arginine + H2O -> L-citrulline + Ammonium | cytosol | 3.5.3.6 | BTHUR0001_RS01865 | -
ARGDC: arginine decarboxylase | L-arginine + H+ -> agmatinium(2+) + CO2 | cytosol | 4.1.1.19 | BTHUR0001_RS18705 | -
AGMT: agmatinase | agmatinium(2+) + H2O -> Putrescine + Urea | cytosol | 3.5.3.11 | BTHUR0001_RS26915 | -
CBMKr: Carbamate kinase | ATP + CO2 + Ammonium <-> ADP + Carbamoyl phosphate + 2 H+ | cytosol | 2.7.2.2 | BTHUR0001_RS01880 | -
EHGLAT: L-Erythro-4-Hydroxyglutamate:2-Oxoglutarate Aminotransferase | 2-Oxoglutarate + erythro-4-hydroxy-L-glutamate(1-) -> 4-hydroxy-2-oxoglutarate(2-) + L-glutamate | cytosol | 2.6.1.1 | BTHUR0001_RS14335 or BTHUR0001_RS07810 or BTHUR0001_RS17960 or BTHUR0001_RS27445 or BTHUR0001_RS09350 | -
MTAN: methylthioadenosine nucleosidase | 5-Methylthioadenosine + H2O -> 5-Methylthio-D-ribose + Adenine | cytosol | 3.2.2.16 | (BTHUR0001_RS21690 or BTHUR0001_RS12025 or BTHUR0001_RS13445) and (BTHUR0001_RS21690 or BTHUR0001_RS12025 or BTHUR0001_RS13445) | -
MTRK: 5-methylthioribose kinase | 5-Methylthio-D-ribose + ATP -> 5-Methylthio-5-deoxy-D-ribose 1-phosphate + ADP + H+ | cytosol | 2.7.1.100 | BTHUR0001_RS19655 or BTHUR0001_RS01730 | -
MTRI: 5-Methylthioribose-1-Phosphate Isomerase | 5-Methylthio-5-deoxy-D-ribose 1-phosphate <-> 5-Methylthio-5-deoxy-D-ribulose 1-phosphate | cytosol | 5.3.1.23 | BTHUR0001_RS19650 or BTHUR0001_RS01735 | -
MDRPD: 5-Methylthio-5-Deoxy-D-Ribulose 1-Phosphate Dehydratase | 5-Methylthio-5-deoxy-D-ribulose 1-phosphate -> 2,3-diketo-5-methylthio-1-phosphopentane + H2O | cytosol | 4.2.1.109 | BTHUR0001_RS19680 | -
NOS1: Nitric Oxide Synthase (Intermediate Forming) | L-arginine + H+ + NADPH + O2 -> H2O + NADP+ + N-(omega)-Hydroxyarginine | cytosol | 1.14.13.39 | BTHUR0001_RS26545 | -
NWHARGOX: N-(omega)-Hydroxyarginine,NADPH:oxygen oxidoreductase (nitric-oxide-forming) | NADPH + 2 N-(omega)-Hydroxyarginine + 2 O2 -> 2 L-citrulline + 2 H2O + H+ + NADP+ + 2 Nitric oxide | cytosol | 1.14.13.165 | BTHUR0001_RS26545 | -
SPMDAT1: Spermidine acetyltransferase | Acetyl-CoA + Spermidine -> N(1)-acetylspermidinium(2+) + CoA + H+ | cytosol | 2.3.1.57 | BTHUR0001_RS25250 | -
SPMDAT2: Spermidine acetyltransferase (N8) | Acetyl-CoA + Spermidine -> CoA + H+ + N(8)-acetylspermidinium(2+) | cytosol | 2.3.1.57, 2.6.1.29 | BTHUR0001_RS25250 | -